Glyoxylate and dicarboxylate metabolism in Escherichia coli DEC13D
Subsystem of AGORA2 Escherichia coli DEC13D, a genome-scale metabolic model of Escherichia coli DEC13D, version 2.01. It holds 19 reactions and 33 genes.

reaction | equation | compartment | EC | gene rule | PMID
2H3OGL: 2-Hydroxy-3-oxoadipate glyoxylate-lyase (carboxylating) | 2-Hydroxy-3-oxoadipate + CO2 <-> 2-Oxoglutarate + glyoxylate + H+ | cytosol | - | BE23_RS11035 | -
GLXCL: glyoxalate carboligase | 2 glyoxylate + H+ -> 2-Hydroxy-3-oxopropanoate + CO2 | cytosol | 4.1.1.47 | WP_001096878.1 or BE23_RS20515 | -
HPYRI: hydroxypyruvate isomerase | 3-hydroxypyruvate <-> 2-Hydroxy-3-oxopropanoate | cytosol | 5.3.1.22 | BE23_RS08935 or BE23_RS20510 or WP_000943556.1 | -
TRSAR: tartronate semialdehyde reductase irreversible | 2-Hydroxy-3-oxopropanoate + H+ + NADH -> D-glycerate + NAD+ | cytosol | - | (WP_001303675.1 or BE23_RS20505 or BE23_RS06880 or WP_000765839.1) or (WP_001303675.1 or BE23_RS20505 or WP_000765839.1 or BE23_RS06880) | -
GLYCK2: Glycerate Kinase | ATP + D-glycerate -> D-Glycerate 2-phosphate + ADP + H+ | cytosol | 2.7.1.165, 2.7.1.31 | BE23_RS10365 or BE23_RS14815 or WP_000789751.1 | -
TRSARry: tartronate semialdehyde reductase, NADP | 2-Hydroxy-3-oxopropanoate + H+ + NADPH <-> D-glycerate + NADP+ | cytosol | 1.1.1.60 | (BE23_RS06880 or WP_000765839.1 or WP_001303675.1 or BE23_RS20505) or (WP_001303675.1 or BE23_RS20505 or BE23_RS06880 or WP_000765839.1) | -
GLXO1: Glyoxylate Oxidase | glyoxylate + H2O + NAD+ -> 2 H+ + NADH + oxalate(2-) | cytosol | - | WP_001075690.1 or WP_000153500.1 or WP_000183978.1 | -
GLXS: Glyoxylate synthase, reversible | CoA + H+ + L-malate <-> Acetyl-CoA + glyoxylate + H2O | cytosol | 2.3.3.9 | 868199.3.3328_45.peg or 868199.3.4431_44.peg | -
FDH: Formate Dehydrogenase | Formate + NAD+ -> CO2 + NADH | cytosol | 1.2.1.2 | (BE23_RS03170 or BE23_RS03175) or BE23_RS03185 or BE23_RS03180 or BE23_RS03165 | -
FORAHL: Formamide hydro-lyase | Formamide <-> hydrogen cyanide + H2O | cytosol | - | WP_001199390.1 | -
GLYCTO1: Glycolate oxidase | glycolate + O2 -> glyoxylate + Hydrogen peroxide | cytosol | 1.1.3.15 | WP_000026117.1 or (unknown gene and BE23_RS07620) | -
GLYCTO2: Glycolate oxidase | glycolate + Ubiquinone-8 -> glyoxylate + Ubiquinol-8 | cytosol | 1.1.3.15 | BE23_RS07620 and BE23_RS07625 and BE23_RS07630 | -
GLYCTO3: Glycolate oxidase | glycolate + Menaquinone 8 -> glyoxylate + Menaquinol 8 | cytosol | 1.1.3.15 | BE23_RS07625 and BE23_RS07620 and BE23_RS07630 | -
GLYCTO4: Glycolate oxidase | 2-Demethylmenaquinone 8 + glycolate -> 2-Demethylmenaquinol 8 + glyoxylate | cytosol | 1.1.3.15 | BE23_RS07630 and BE23_RS07625 and BE23_RS07620 | -
LCARS: lacaldehyde reductase (S-propane-1,2-diol forming) | H+ + (S)-lactaldehyde + NADH <-> (S)-propane-1,2-diol + NAD+ | cytosol | 1.1.1.77 | (BE23_RS08655 or WP_000013588.1) or (WP_000013588.1 or BE23_RS08655) | -
TARCGLYLi: (R,R)-tartrate carboxy-lyase (D-glycerate-forming), irreversible | H+ + L-tartrate -> CO2 + D-glycerate | cytosol | - | BE23_RS14025 and BE23_RS14025 | -
TARTD: L(+)-tartrate dehydratase | L-tartrate -> H2O + Oxaloacetate | cytosol | 4.2.1.32 | BE23_RS07210 or BE23_RS07215 | -
TARTRDH: tartrate dehydrogenase | NAD+ + L-tartrate <-> H+ + NADH + Oxaloglycolate | cytosol | 1.1.1.93 | (BE23_RS14025 and BE23_RS14025) or BE23_RS14025 | -
TARTRDH2: meso-Tartaric acid:NAD+ oxidoreductase | NAD+ + meso-Tartrate <-> H+ + NADH + Oxaloglycolate | cytosol | 1.1.1.93 | (BE23_RS14025 and BE23_RS14025) or BE23_RS14025 | -

Genes: BE23_RS11035, BE23_RS03170, BE23_RS03175, BE23_RS03185, BE23_RS03180, BE23_RS03165, WP_001199390.1, WP_001096878.1, BE23_RS20515, WP_001075690.1, WP_000153500.1, WP_000183978.1, 868199.3.3328_45.peg, 868199.3.4431_44.peg, BE23_RS10365, BE23_RS14815, WP_000789751.1, WP_000026117.1, BE23_RS07620, BE23_RS07625, BE23_RS07630, BE23_RS08935, BE23_RS20510, WP_000943556.1, BE23_RS08655, WP_000013588.1, BE23_RS14025, BE23_RS07210, BE23_RS07215, WP_001303675.1, BE23_RS20505, BE23_RS06880, WP_000765839.1